SRR9275136.asm1 (Gibbons-Lab/2021_microbiome_course_data): Fructose and mannose metabolism
Organism: an organism or community that the file does not name
5 reactions and 3 genes.
The model file names no subsystems; reactions are grouped by the subsystem or pathway that their identifiers have in BiGG, VMH, KEGG or MetaCyc, so a group may be only a fragment of its pathway.

- ATP + Beta D-Galactose -> ADP + D-Galactose 6-phosphate + H+ in the cytosol. A6PAG2, no gene assigned.
- ATP + Beta-D-fructose -> ADP + D-Fructose 6-phosphate + H+ in the cytosol. ABFPT2, no gene assigned.
- D-Fructose 1-phosphate <-> Dihydroxyacetone phosphate + D-Glyceraldehyde in the cytosol. D Fructose 1 phosphate D glyceraldehyde 3 phosphate lyase (EC 4.1.2.13), encoded by k141_46_73.
- GTP + H+ + D-Mannose 1-phosphate -> GDP-D-mannose + Diphosphate in the cytosol. Mannose 1 phosphate guanylyltransferase (EC 2.7.7.13), encoded by k141_47_565.
- Nicotinamide adenine dinucleotide + D-Sorbitol -> D-Fructose + H+ + Nicotinamide adenine dinucleotide - reduced in the cytosol. D sorbitol dehydrogenase  D fructose producing (EC 1.1.1.14, 1.1.1.15), encoded by k141_47_64.